Glycerophospholipid metabolism in Escherichia coli KTE203 (part 1 of 2)
Subsystem of AGORA2 Escherichia coli KTE203, a genome-scale metabolic model of Escherichia coli KTE203, version 2.01. It holds 204 reactions and 72 genes.

reaction | equation | compartment | EC | gene rule | PMID
AAGPH: 2-Acyl-1-(1-alkenyl)-sn-glycero-3-phosphate hydrolase | 2-Acyl-1-(1-Alkenyl)-Sn-Glycero-3-Phosphate + H2O <=> 1-Alkenyl-2-acylglycerol + 2 H+ + phosphate | cytosol | - | WP_001299673.1 | -
AAGCPT: CDPcholine:1-alkenyl-2-acylglycerol cholinephosphotransferase | 1-Alkenyl-2-acylglycerol + CDPcholine <=> Choline plasmalogen + CMP + H+ | cytosol | - | WP_001326708.1 | -
AGPAT: Acetyl-CoA:1-alkyl-sn-glycero-3-phosphate 2-O-acetyltransferase | 1-alkyl-sn-glycerol 3-phosphate(1-) + Acetyl-CoA + H+ <=> 2-Acetyl-1-alkyl-sn-glycero-3-phosphate + CoA | cytosol | - | A15G_RS07735 or WP_000989414.1 | -
AIHPDCOATA: 14-methyl-hexa-decanoyl-ACP[acyl-carrier-protein] transferase | 14-methyl-hexa-decanoyl-ACP + CoA <=> acyl carrier protein + fa12coa,Anteiso-C17:0 CoA Anteisoheptadecanoyl-CoA | cytosol | 2.3.1.180 | A15G_RS10820 | -
2MBCOATA: 2-methylbutanoyl-CoA[acyl-carrier-protein] transferase | 2-methylbutanoyl-CoA(4-) + acyl carrier protein <=> 2-methylbutanoyl-ACP,2-methylbutyryl-ACP + CoA | cytosol | 2.3.1.180 | A15G_RS10820 | -
AIPDCOATA: 12-methyl-tetra-decanoyl-ACP[acyl-carrier-protein] transferase | 12-methyl-tetra-decanoyl-ACP + CoA <=> acyl carrier protein + fa4coa,Anteiso-C15:0 CoA Anteisopentadecanoyl-CoA | cytosol | 2.3.1.180 | A15G_RS10820 | -
IBCOATA: 2-methylpropionyl-CoA[acyl-carrier-protein] transferase | acyl carrier protein + isobutyryl-CoA(4-) <=> 2-methylpropionyl-ACP,isobutyryl-ACP + CoA | cytosol | 2.3.1.180 | A15G_RS10820 | -
IHDCOATA: 14-methyl-pentadecanoyl-ACP[acyl-carrier-protein] transferase | 14-methyl-pentadecanoyl-ACP + CoA <=> acyl carrier protein + fa6coa,Iso-C16:0 CoA Isohexadecanoyl-CoA | cytosol | 2.3.1.180 | A15G_RS10820 | -
IHPDCOATA: 15-methyl-hexa-decanoyl-ACP[acyl-carrier-protein] transferase | 15-methyl-hexa-decanoyl-ACP + CoA <=> acyl carrier protein + fa11coa, Iso-C17:0 CoA Isoheptadecanoyl-CoA | cytosol | 2.3.1.180 | A15G_RS10820 | -
IPDCOATA: 13-methyl-tetra-decanoyl-ACP[acyl-carrier-protein] transferase | 13-methyl-tetra-decanoyl-ACP + CoA <=> acyl carrier protein + fa3coa,Iso-C15:0 CoA Isopentadecanoyl-CoA | cytosol | 2.3.1.180 | A15G_RS10820 | -
ITDCOATA: 12-methyl-tridecanoyl-ACP[acyl-carrier-protein] transferase | 12-methyl-tridecanoyl-ACP + CoA <=> acyl carrier protein + fa1coa,Iso-C14:0 CoA Isotetradecanoyl-CoA | cytosol | 2.3.1.180 | A15G_RS10820 | -
IVCOATA: 3-methylbutanoyl-CoA[acyl-carrier-protein] transferase | acyl carrier protein + Isovaleryl-CoA <=> 3-methylbutanoyl-ACP,isovaleryl-ACP + CoA | cytosol | 2.3.1.180 | A15G_RS10820 | -
PMTCOATA: hexadecanoyl-ACP[acyl-carrier-protein] transferase | CoA + Palmitoyl-ACP (n-C16:0ACP) <=> acyl carrier protein + Palmitoyl-CoA (n-C16:0CoA) | cytosol | 2.3.1.180 | A15G_RS10820 | -
STCOATA: stearyl-ACP[acyl-carrier-protein] transferase | CoA + Octadecanoyl-ACP (n-C18:0ACP) <=> acyl carrier protein + Stearoyl-CoA (n-C18:0CoA) | cytosol | 2.3.1.180 | A15G_RS10820 | -
TDCOATA: tetradecanoyl-ACP[acyl-carrier-protein] transferase | CoA + Myristoyl-ACP (n-C14:0ACP) <=> acyl carrier protein + Tetradecanoyl-CoA (n-C14:0CoA) | cytosol | 2.3.1.180 | A15G_RS10820 | -
ACOAAGPAT140: myristoyl-1-acylglycerol-3-phosphate O-acyltransferase | 1-tetradecanoyl-sn-glycerol 3-phosphate + Tetradecanoyl-CoA (n-C14:0CoA) => CoA + 1,2-ditetradecanoyl-sn-glycerol 3-phosphate | cytosol | 2.3.1.51 | A15G_RS01750 | -
DASYN140: CDP-diacylglycerol synthetase (n-C14:0) | CTP + H+ + 1,2-ditetradecanoyl-sn-glycerol 3-phosphate => CDP-1,2-ditetradecanoylglycerol + Diphosphate | cytosol | 2.7.7.41 | A15G_RS15355 or WP_000922446.1 or A15G_RS09405 | -
CDAPPA140: CDP-Diacylglycerol pyrophostatase (n-C14:0) | CDP-1,2-ditetradecanoylglycerol + H2O => CMP + 2 H+ + 1,2-ditetradecanoyl-sn-glycerol 3-phosphate | cytosol | 3.6.1.26 | A15G_RS18500 or WP_000708998.1 | -
PGSA140: Phosphatidylglycerol synthase (n-C14:0) | CDP-1,2-ditetradecanoylglycerol + Glycerol 3-phosphate => CMP + H+ + Phosphatidylglycerophosphate (ditetradecanoyl, n-C14:0) | cytosol | 2.7.8.5 | WP_001160187.1 or A15G_RS06950 or A15G_RS09410 | -
PGPP140: phosphatidylglycerol phosphate phosphatase (n-C14:0) | H2O + Phosphatidylglycerophosphate (ditetradecanoyl, n-C14:0) => Phosphatidylglycerol (ditetradecanoyl, n-C14:0) + phosphate | cytosol | 3.1.3.27 | (A15G_RS14275 or WP_000154044.1) or (WP_001256538.1 or A15G_RS10025) | -
CLPNS140: myristoyl-cardiolipin synthase | 2 Phosphatidylglycerol (ditetradecanoyl, n-C14:0) <=> cardiolipin (tetratetradecanoyl, n-C14:0) + Glycerol | cytosol | 2.7.8.- | A15G_RS10165 or A15G_RS12495 | -
CLPNS160: palmitoyl-cardiolipin synthase | 2 Phosphatidylglycerol (dihexadecanoyl, n-C16:0) <=> cardiolipin (tetrahexadecanoyl, n-C16:0) + Glycerol | cytosol | 2.7.8.- | A15G_RS12495 or A15G_RS10165 | -
CLPNS180: stearoyl-cardiolipin synthase | 2 Phosphatidylglycerol (dioctadecanoyl, n-C18:0) <=> cardiolipin (tetraoctadecanoyl, n-C18:0) + Glycerol | cytosol | 2.7.8.- | A15G_RS10165 or A15G_RS12495 | -
CLPNSAI15: anteisopentadecanoyl-cardiolipin synthase | 2 Phosphatidylglycerol (12-methyl-tetradecanoyl, anteiso-C15) <=> cardiolipin (12-methyl-tetradecanoyl, anteiso-C15) + Glycerol | cytosol | 2.7.8.- | A15G_RS10165 or A15G_RS12495 | -
CLPNSAI17: anteisoheptadecanoyl-cardiolipin synthase | 2 Phosphatidylglycerol (14-methyl-hexadecanoyl, anteiso-C17) <=> cardiolipin (14-methyl-hexadecanoyl, anteiso-C17) + Glycerol | cytosol | 2.7.8.- | A15G_RS12495 or A15G_RS10165 | -
CLPNSI14: isotetradecanoyl-cardiolipin synthase | 2 Phosphatidylglycerol (12-methyltridecanoyl, iso-C14) <=> cardiolipin (12-methyl-tridecanoyl, iso-C14) + Glycerol | cytosol | 2.7.8.- | A15G_RS12495 or A15G_RS10165 | -
CLPNSI15: isopentadecanoyl-cardiolipin synthase | 2 Phosphatidylglycerol (13-methyltetradecanoyl, iso-C15) <=> cardiolipin (13-methyl-tetradecanoyl, iso-C15) + Glycerol | cytosol | 2.7.8.- | A15G_RS10165 or A15G_RS12495 | -
CLPNSI16: isohexadecanoyl-cardiolipin synthase | 2 Phosphatidylglycerol (14-methylpentadecanoyl, iso-C16) <=> cardiolipin (14-methyl-pentadecanoyl, iso-C16) + Glycerol | cytosol | 2.7.8.- | A15G_RS12495 or A15G_RS10165 | -
CLPNSI17: isoheptadecanoyl-cardiolipin synthase | 2 Phosphatidylglycerol (15-methyl-hexadecanoyl, iso-C17) <=> cardiolipin (15-methyl-hexadecanoyl, iso-C17) + Glycerol | cytosol | 2.7.8.- | A15G_RS12495 or A15G_RS10165 | -
GLYCDx: Glycerol dehydrogenase | Glycerol + NAD+ => glycerone + H+ + NADH | cytosol | 1.1.1.6 | (WP_000374004.1 or A15G_RS13370 or A15G_RS18355) or (A15G_RS18355 or A15G_RS13370 or WP_000374004.1) | -
GLYK: Glycerol Kinase | ATP + Glycerol => ADP + Glycerol 3-phosphate + H+ | cytosol | 2.7.1.30 | WP_000136788.1 or A15G_RS18460 | -
G3PAT120: glycerol-3-phosphate acyltransferase (C12:0) | Dodecanoyl-ACP (n-C12:0ACP) + Glycerol 3-phosphate => 1-acyl-sn-glycerol 3-phosphate(2-) + acyl carrier protein | cytosol | 2.3.1.15 | (A15G_RS17845 or WP_001272796.1) or (A15G_RS01535 and A15G_RS10830) | -
AGPAT120: 1-tetradecanoyl-sn-glycerol 3-phosphate O-acyltransferase (n-C12:0) | 1-acyl-sn-glycerol 3-phosphate(2-) + Dodecanoyl-ACP (n-C12:0ACP) => acyl carrier protein + 1,2-didodecanoyl-sn-glycerol 3-phosphate | cytosol | 2.3.1.51 | A15G_RS01750 | -
DASYN120: CDP-diacylglycerol synthetase (n-C12:0) | CTP + H+ + 1,2-didodecanoyl-sn-glycerol 3-phosphate => CDP-1,2-didodecanoylglycerol + Diphosphate | cytosol | 2.7.7.41 | WP_000922446.1 or A15G_RS15355 or A15G_RS09405 | -
CDAPPA120: CDP-Diacylglycerol pyrophostatase (n-C12:0) | CDP-1,2-didodecanoylglycerol + H2O => CMP + 2 H+ + 1,2-didodecanoyl-sn-glycerol 3-phosphate | cytosol | 3.6.1.26 | A15G_RS18500 or WP_000708998.1 | -
PGSA120: Phosphatidylglycerol synthase (n-C12:0) | CDP-1,2-didodecanoylglycerol + Glycerol 3-phosphate => CMP + H+ + Phosphatidylglycerophosphate (didodecanoyl, n-C12:0) | cytosol | 2.7.8.5 | A15G_RS09410 or A15G_RS06950 or WP_001160187.1 | -
PGPP120: phosphatidylglycerol phosphate phosphatase (n-C14:0) | H2O + Phosphatidylglycerophosphate (didodecanoyl, n-C12:0) => Phosphatidylglycerol (didodecanoyl, n-C12:0) + phosphate | cytosol | 3.1.3.27 | (A15G_RS14275 or WP_000154044.1) or (WP_001256538.1 or A15G_RS10025) | -
PSSA120: Phosphatidylserine syntase (n-C12:0) | CDP-1,2-didodecanoylglycerol + L-serine => CMP + H+ + phosphatidylserine (didodecanoyl, n-C12:0) | cytosol | 2.7.8.8 | A15G_RS03825 | -
PSD120: Phosphatidylserine decarboxylase (n-C12:0) | H+ + phosphatidylserine (didodecanoyl, n-C12:0) => CO2 + phosphatidylethanolamine (didodecanoyl, n-C12:0) | cytosol | 4.1.1.65 | A15G_RS17270 or WP_000934940.1 | -
LPLIPAL1A120: Lysophospholipase L1 (2-acylglycerophosphotidate, n-C12:0) | 1-acyl-sn-glycerol 3-phosphate(2-) + H2O => laurate + Glycerol 3-phosphate + H+ | cytosol | 3.1.1.5 | WP_000487654.1 or A15G_RS18985 | -
G3PAT140: glycerol-3-phosphate acyltransferase (C14:0) | Glycerol 3-phosphate + Myristoyl-ACP (n-C14:0ACP) => 1-tetradecanoyl-sn-glycerol 3-phosphate + acyl carrier protein | cytosol | 2.3.1.15 | (WP_001272796.1 or A15G_RS17845) or (A15G_RS01535 and A15G_RS10830) | -
AGPAT140: 1-tetradecanoyl-sn-glycerol 3-phosphate O-acyltransferase (n-C14:0) | 1-tetradecanoyl-sn-glycerol 3-phosphate + Myristoyl-ACP (n-C14:0ACP) => acyl carrier protein + 1,2-ditetradecanoyl-sn-glycerol 3-phosphate | cytosol | 2.3.1.51 | A15G_RS01750 | -
LPLIPAL1A140: Lysophospholipase L1 (2-acylglycerophosphotidate, n-C14:0) | 1-tetradecanoyl-sn-glycerol 3-phosphate + H2O => Glycerol 3-phosphate + H+ + tetradecanoate (n-C14:0) | cytosol | 3.1.1.5 | WP_000487654.1 or A15G_RS18985 | -
G3PAT141: glycerol-3-phosphate acyltransferase (C14:1) | Glycerol 3-phosphate + cis-tetradec-7-enoyl-[acyl-carrier protein] (n-C14:1) => 1-tetradec-7-enoyl-sn-glycerol 3-phosphate + acyl carrier protein | cytosol | 2.3.1.15 | (A15G_RS17845 or WP_001272796.1) or (A15G_RS01535 and A15G_RS10830) | -
AGPAT141: 1-tetradec-7-enoyl-sn-glycerol 3-phosphate O-acyltransferase (n-C14:1) | 1-tetradec-7-enoyl-sn-glycerol 3-phosphate + cis-tetradec-7-enoyl-[acyl-carrier protein] (n-C14:1) => acyl carrier protein + 1,2-ditetradec-7-enoyl-sn-glycerol 3-phosphate | cytosol | 2.3.1.51 | A15G_RS01750 | -
DASYN141: CDP-diacylglycerol synthetase (n-C14:1) | CTP + H+ + 1,2-ditetradec-7-enoyl-sn-glycerol 3-phosphate => CDP-1,2-ditetradec-7-enoylglycerol + Diphosphate | cytosol | 2.7.7.41 | A15G_RS09405 or A15G_RS15355 or WP_000922446.1 | -
CDAPPA141: CDP-Diacylglycerol pyrophostatase (n-C14:1) | CDP-1,2-ditetradec-7-enoylglycerol + H2O => CMP + 2 H+ + 1,2-ditetradec-7-enoyl-sn-glycerol 3-phosphate | cytosol | 3.6.1.26 | A15G_RS18500 or WP_000708998.1 | -
PGSA141: Phosphatidylglycerol synthase (n-C14:1) | CDP-1,2-ditetradec-7-enoylglycerol + Glycerol 3-phosphate => CMP + H+ + Phosphatidylglycerophosphate (ditetradec-7-enoyl, n-C14:1) | cytosol | 2.7.8.5 | A15G_RS09410 or A15G_RS06950 or WP_001160187.1 | -
PGPP141: phosphatidylglycerol phosphate phosphatase (n-C14:1) | H2O + Phosphatidylglycerophosphate (ditetradec-7-enoyl, n-C14:1) => Phosphatidylglycerol (ditetradec-7-enoyl, n-C14:1) + phosphate | cytosol | 3.1.3.27 | (WP_000154044.1 or A15G_RS14275) or (A15G_RS10025 or WP_001256538.1) | -
PSSA141: Phosphatidylserine syntase (n-C14:1) | CDP-1,2-ditetradec-7-enoylglycerol + L-serine => CMP + H+ + phosphatidylserine (ditetradec-7-enoyl, n-C14:1) | cytosol | 2.7.8.8 | A15G_RS03825 | -
PSD141: Phosphatidylserine decarboxylase (n-C14:1) | H+ + phosphatidylserine (ditetradec-7-enoyl, n-C14:1) => CO2 + phosphatidylethanolamine (ditetradec-7-enoyl, n-C14:1) | cytosol | 4.1.1.65 | A15G_RS17270 or WP_000934940.1 | -
LPLIPAL1A141: Lysophospholipase L1 (2-acylglycerophosphotidate, n-C14:1) | 1-tetradec-7-enoyl-sn-glycerol 3-phosphate + H2O => Glycerol 3-phosphate + H+ + tetradecenoate (n-C14:1) | cytosol | 3.1.1.5 | A15G_RS18985 or WP_000487654.1 | -
G3PAT160: glycerol-3-phosphate acyltransferase (C16:0) | Glycerol 3-phosphate + Palmitoyl-ACP (n-C16:0ACP) => 1-hexadecanoyl-sn-glycerol 3-phosphate + acyl carrier protein | cytosol | 2.3.1.15 | (A15G_RS17845 or WP_001272796.1) or (A15G_RS01535 and A15G_RS10830) | -
ACOAAGPAT160: palmitoyl-1-acylglycerol-3-phosphate O-acyltransferase | 1-hexadecanoyl-sn-glycerol 3-phosphate + Palmitoyl-CoA (n-C16:0CoA) => CoA + 1,2-dihexadecanoyl-sn-glycerol 3-phosphate | cytosol | 2.3.1.51 | A15G_RS01750 | -
DASYN160: CDP-diacylglycerol synthetase (n-C16:0) | CTP + H+ + 1,2-dihexadecanoyl-sn-glycerol 3-phosphate => CDP-1,2-dihexadecanoylglycerol + Diphosphate | cytosol | 2.7.7.41 | A15G_RS09405 or WP_000922446.1 or A15G_RS15355 | -
CDAPPA160: CDP-Diacylglycerol pyrophostatase (n-C16:0) | CDP-1,2-dihexadecanoylglycerol + H2O => CMP + 2 H+ + 1,2-dihexadecanoyl-sn-glycerol 3-phosphate | cytosol | 3.6.1.26 | A15G_RS18500 or WP_000708998.1 | -
PGSA160: Phosphatidylglycerol synthase (n-C16:0) | CDP-1,2-dihexadecanoylglycerol + Glycerol 3-phosphate => CMP + H+ + Phosphatidylglycerophosphate (dihexadecanoyl, n-C16:0) | cytosol | 2.7.8.5 | A15G_RS06950 or WP_001160187.1 or A15G_RS09410 | -
PGPP160: phosphatidylglycerol phosphate phosphatase (n-C16:0) | H2O + Phosphatidylglycerophosphate (dihexadecanoyl, n-C16:0) => Phosphatidylglycerol (dihexadecanoyl, n-C16:0) + phosphate | cytosol | 3.1.3.27 | (WP_000154044.1 or A15G_RS14275) or (WP_001256538.1 or A15G_RS10025) | -
PSSA160: Phosphatidylserine syntase (n-C16:0) | CDP-1,2-dihexadecanoylglycerol + L-serine => CMP + H+ + phosphatidylserine (dihexadecanoyl, n-C16:0) | cytosol | 2.7.8.8 | A15G_RS03825 | -
PSD160: Phosphatidylserine decarboxylase (n-C16:0) | H+ + phosphatidylserine (dihexadecanoyl, n-C16:0) => CO2 + phosphatidylethanolamine (dihexadecanoyl, n-C16:0) | cytosol | 4.1.1.65 | WP_000934940.1 or A15G_RS17270 | -
AGPAT160: 1-hexadecanoyl-sn-glycerol 3-phosphate O-acyltransferase (n-C16:0) | 1-hexadecanoyl-sn-glycerol 3-phosphate + Palmitoyl-ACP (n-C16:0ACP) => acyl carrier protein + 1,2-dihexadecanoyl-sn-glycerol 3-phosphate | cytosol | 2.3.1.51 | A15G_RS01750 | -
LPLIPAL1A160: Lysophospholipase L1 (2-acylglycerophosphotidate, n-C16:0) | 1-hexadecanoyl-sn-glycerol 3-phosphate + H2O => Glycerol 3-phosphate + H+ + Hexadecanoate (n-C16:0) | cytosol | 3.1.1.5 | A15G_RS18985 or WP_000487654.1 | -
G3PAT161: glycerol-3-phosphate acyltransferase (C16:1) | Glycerol 3-phosphate + cis-hexadec-9-enoyl-[acyl-carrier protein] (n-C16:1) => 1-hexadec-9-enoyl-sn-glycerol 3-phosphate + acyl carrier protein | cytosol | 2.3.1.15 | (A15G_RS17845 or WP_001272796.1) or (A15G_RS01535 and A15G_RS10830) | -
AGPAT161: 1-hexadec-7-enoyl-sn-glycerol 3-phosphate O-acyltransferase (n-C16:1) | 1-hexadec-9-enoyl-sn-glycerol 3-phosphate + cis-hexadec-9-enoyl-[acyl-carrier protein] (n-C16:1) => acyl carrier protein + 1,2-dihexadec-9-enoyl-sn-glycerol 3-phosphate | cytosol | 2.3.1.51 | A15G_RS01750 | -
DASYN161: CDP-diacylglycerol synthetase (n-C16:1) | CTP + H+ + 1,2-dihexadec-9-enoyl-sn-glycerol 3-phosphate => CDP-1,2-dihexadec-9-enoylglycerol + Diphosphate | cytosol | 2.7.7.41 | A15G_RS09405 or WP_000922446.1 or A15G_RS15355 | -
CDAPPA161: CDP-Diacylglycerol pyrophostatase (n-C16:1) | CDP-1,2-dihexadec-9-enoylglycerol + H2O => CMP + 2 H+ + 1,2-dihexadec-9-enoyl-sn-glycerol 3-phosphate | cytosol | 3.6.1.26 | A15G_RS18500 or WP_000708998.1 | -
PGSA161: Phosphatidylglycerol synthase (n-C16:1) | CDP-1,2-dihexadec-9-enoylglycerol + Glycerol 3-phosphate => CMP + H+ + Phosphatidylglycerophosphate (dihexadec-9-enoyl, n-C16:1) | cytosol | 2.7.8.5 | WP_001160187.1 or A15G_RS06950 or A15G_RS09410 | -
PGPP161: phosphatidylglycerol phosphate phosphatase (n-C16:1) | H2O + Phosphatidylglycerophosphate (dihexadec-9-enoyl, n-C16:1) => Phosphatidylglycerol (dihexadec-9-enoyl, n-C16:1) + phosphate | cytosol | 3.1.3.27 | (WP_000154044.1 or A15G_RS14275) or (WP_001256538.1 or A15G_RS10025) | -
PSSA161: Phosphatidylserine syntase (n-C16:1) | CDP-1,2-dihexadec-9-enoylglycerol + L-serine => CMP + H+ + phosphatidylserine (dihexadec-9-enoyl, n-C16:1) | cytosol | 2.7.8.8 | A15G_RS03825 | -
PSD161: Phosphatidylserine decarboxylase (n-C16:1) | H+ + phosphatidylserine (dihexadec-9-enoyl, n-C16:1) => CO2 + phosphatidylethanolamine (dihexadec-9enoyl, n-C16:1) | cytosol | 4.1.1.65 | WP_000934940.1 or A15G_RS17270 | -
LPLIPAL1A161: Lysophospholipase L1 (2-acylglycerophosphotidate, n-C16:1) | 1-hexadec-9-enoyl-sn-glycerol 3-phosphate + H2O => Glycerol 3-phosphate + H+ + Hexadecenoate (n-C16:1) | cytosol | 3.1.1.5 | WP_000487654.1 or A15G_RS18985 | -
G3PAT180: glycerol-3-phosphate acyltransferase (C18:0) | Glycerol 3-phosphate + Octadecanoyl-ACP (n-C18:0ACP) => 1-octadecanoyl-sn-glycerol 3-phosphate + acyl carrier protein | cytosol | 2.3.1.15 | (A15G_RS17845 or WP_001272796.1) or (A15G_RS01535 and A15G_RS10830) | -
ACOAAGPAT180: stearoyl-1-acylglycerol-3-phosphate O-acyltransferase | 1-octadecanoyl-sn-glycerol 3-phosphate + Stearoyl-CoA (n-C18:0CoA) => CoA + 1,2-dioctadecanoyl-sn-glycerol 3-phosphate | cytosol | 2.3.1.51 | A15G_RS01750 | -
DASYN180: CDP-diacylglycerol synthetase (n-C18:0) | CTP + H+ + 1,2-dioctadecanoyl-sn-glycerol 3-phosphate => CDP-1,2-dioctadecanoylglycerol + Diphosphate | cytosol | 2.7.7.41 | A15G_RS15355 or WP_000922446.1 or A15G_RS09405 | -
CDAPPA180: CDP-Diacylglycerol pyrophostatase (n-C18:0) | CDP-1,2-dioctadecanoylglycerol + H2O => CMP + 2 H+ + 1,2-dioctadecanoyl-sn-glycerol 3-phosphate | cytosol | 3.6.1.26 | WP_000708998.1 or A15G_RS18500 | -
PGSA180: Phosphatidylglycerol synthase (n-C18:0) | CDP-1,2-dioctadecanoylglycerol + Glycerol 3-phosphate => CMP + H+ + Phosphatidylglycerophosphate (dioctadecanoyl, n-C18:0) | cytosol | 2.7.8.5 | A15G_RS06950 or WP_001160187.1 or A15G_RS09410 | -
PGPP180: phosphatidylglycerol phosphate phosphatase (n-C18:0) | H2O + Phosphatidylglycerophosphate (dioctadecanoyl, n-C18:0) => Phosphatidylglycerol (dioctadecanoyl, n-C18:0) + phosphate | cytosol | 3.1.3.27 | (WP_000154044.1 or A15G_RS14275) or (WP_001256538.1 or A15G_RS10025) | -
PSSA180: Phosphatidylserine syntase (n-C18:0) | CDP-1,2-dioctadecanoylglycerol + L-serine => CMP + H+ + phosphatidylserine (dioctadecanoyl, n-C18:0) | cytosol | 2.7.8.8 | A15G_RS03825 | -
PSD180: Phosphatidylserine decarboxylase (n-C18:0) | H+ + phosphatidylserine (dioctadecanoyl, n-C18:0) => CO2 + phosphatidylethanolamine (dioctadecanoyl, n-C18:0) | cytosol | 4.1.1.65 | A15G_RS17270 or WP_000934940.1 | -
AGPAT180: 1-octadecanoyl-sn-glycerol 3-phosphate O-acyltransferase (n-C18:0) | 1-octadecanoyl-sn-glycerol 3-phosphate + Octadecanoyl-ACP (n-C18:0ACP) => acyl carrier protein + 1,2-dioctadecanoyl-sn-glycerol 3-phosphate | cytosol | 2.3.1.51 | A15G_RS01750 | -
LPLIPAL1A180: Lysophospholipase L1 (2-acylglycerophosphotidate, n-C18:0) | 1-octadecanoyl-sn-glycerol 3-phosphate + H2O => Glycerol 3-phosphate + H+ + octadecanoate (n-C18:0) | cytosol | 3.1.1.5 | WP_000487654.1 or A15G_RS18985 | -
G3PAT181: glycerol-3-phosphate acyltransferase (C18:1) | Glycerol 3-phosphate + cis-octadec-11-enoyl-[acyl-carrier protein] (n-C18:1) => 1-octadec-11-enoyl-sn-glycerol 3-phosphate + acyl carrier protein | cytosol | 2.3.1.15 | (A15G_RS17845 or WP_001272796.1) or (A15G_RS10830 and A15G_RS01535) | -
AGPAT181: 1-octadec-7-enoyl-sn-glycerol 3-phosphate O-acyltransferase (n-C18:1) | 1-octadec-11-enoyl-sn-glycerol 3-phosphate + cis-octadec-11-enoyl-[acyl-carrier protein] (n-C18:1) => acyl carrier protein + 1,2-dioctadec-11-enoyl-sn-glycerol 3-phosphate | cytosol | 2.3.1.51 | A15G_RS01750 | -
DASYN181: CDP-diacylglycerol synthetase (n-C18:1) | CTP + H+ + 1,2-dioctadec-11-enoyl-sn-glycerol 3-phosphate => CDP-1,2-dioctadec-11-enoylglycerol + Diphosphate | cytosol | 2.7.7.41 | A15G_RS15355 or WP_000922446.1 or A15G_RS09405 | -
CDAPPA181: CDP-Diacylglycerol pyrophostatase (n-C18:1) | CDP-1,2-dioctadec-11-enoylglycerol + H2O => CMP + 2 H+ + 1,2-dioctadec-11-enoyl-sn-glycerol 3-phosphate | cytosol | 3.6.1.26 | WP_000708998.1 or A15G_RS18500 | -
PGSA181: Phosphatidylglycerol synthase (n-C18:1) | CDP-1,2-dioctadec-11-enoylglycerol + Glycerol 3-phosphate => CMP + H+ + Phosphatidylglycerophosphate (dioctadec-11-enoyl, n-C18:1) | cytosol | 2.7.8.5 | WP_001160187.1 or A15G_RS06950 or A15G_RS09410 | -
PGPP181: phosphatidylglycerol phosphate phosphatase (n-C18:1) | H2O + Phosphatidylglycerophosphate (dioctadec-11-enoyl, n-C18:1) => Phosphatidylglycerol (dioctadec-11-enoyl, n-C18:1) + phosphate | cytosol | 3.1.3.27 | (WP_000154044.1 or A15G_RS14275) or (A15G_RS10025 or WP_001256538.1) | -
PSSA181: Phosphatidylserine syntase (n-C18:1) | CDP-1,2-dioctadec-11-enoylglycerol + L-serine => CMP + H+ + phosphatidylserine (dioctadec-11-enoyl, n-C18:1) | cytosol | 2.7.8.8 | A15G_RS03825 | -
PSD181: Phosphatidylserine decarboxylase (n-C18:1) | H+ + phosphatidylserine (dioctadec-11-enoyl, n-C18:1) => CO2 + phosphatidylethanolamine (dioctadec-11-enoyl, n-C18:1) | cytosol | 4.1.1.65 | WP_000934940.1 or A15G_RS17270 | -
LPLIPAL1A181: Lysophospholipase L1 (2-acylglycerophosphotidate, n-C18:1) | 1-octadec-11-enoyl-sn-glycerol 3-phosphate + H2O => Glycerol 3-phosphate + H+ + octadecenoate (n-C18:1) | cytosol | 3.1.1.5 | WP_000487654.1 or A15G_RS18985 | -
G3PATAI15: anteisopentadecanoyl-glycerol-3-phosphate O-acyltransferase | fa4coa,Anteiso-C15:0 CoA Anteisopentadecanoyl-CoA + Glycerol 3-phosphate + H+ => 1-anteisopentadecanoyl-sn-glycerol 3-phosphate (12-methyl-tetradecanoyl, anteiso-C15) + CoA | cytosol | 2.3.1.15 | (A15G_RS17845 or WP_001272796.1) or (A15G_RS10830 and A15G_RS01535) | -
ACOAAGPATAI15: anteisopentadecanoyl-1-acylglycerol-3-phosphate O-acyltransferase | 1-anteisopentadecanoyl-sn-glycerol 3-phosphate (12-methyl-tetradecanoyl, anteiso-C15) + fa4coa,Anteiso-C15:0 CoA Anteisopentadecanoyl-CoA => CoA + H+ + 1,2-dianteisopentadecanoyl-sn-glycerol 3-phosphate (12-methyl-tetradecanoyl, anteiso-C15) | cytosol | 2.3.1.51 | A15G_RS01750 | -
DASYNAI15: anteisopentadecanoyl-phosphatidate cytidylyltransferase | CTP + H+ + 1,2-dianteisopentadecanoyl-sn-glycerol 3-phosphate (12-methyl-tetradecanoyl, anteiso-C15) => CDP-1,2-dianteisopentadecanoylglycerol (12-methyl-tetradecanoyl, anteiso-C15) + Diphosphate | cytosol | 2.7.7.41 | WP_000922446.1 or A15G_RS15355 or A15G_RS09405 | -
PGSAAI15: anteisopentadecanoyl-CDPdiacylglycerolsn-glycerol-3-phosphate 3-phosphatidyltransferase | CDP-1,2-dianteisopentadecanoylglycerol (12-methyl-tetradecanoyl, anteiso-C15) + Glycerol 3-phosphate => CMP + H+ + Phosphatidylglycerophosphate (12-methyl-tetradecanoyl, anteiso-C15) | cytosol | 2.7.8.5 | A15G_RS06950 or WP_001160187.1 or A15G_RS09410 | -
PGPPAI15: anteisopentadecanoyl-Phosphatidylglycerophosphate phosphohydrolase | H2O + Phosphatidylglycerophosphate (12-methyl-tetradecanoyl, anteiso-C15) => Phosphatidylglycerol (12-methyl-tetradecanoyl, anteiso-C15) + phosphate | cytosol | 3.1.3.27 | (WP_000154044.1 or A15G_RS14275) or (A15G_RS10025 or WP_001256538.1) | -
PSSAAI15: anteisopentadecanoyl-CDPdiacylglycerol-serine O-phosphatidyltransferase | CDP-1,2-dianteisopentadecanoylglycerol (12-methyl-tetradecanoyl, anteiso-C15) + L-serine => CMP + H+ + Phosphatidylserine (12-methyl-tetradecanoyl, anteiso-C15) | cytosol | 2.7.8.8 | A15G_RS03825 | -
PSDAI15: anteisopentadecanoyl-phosphatidylserine decarboxylase | H+ + Phosphatidylserine (12-methyl-tetradecanoyl, anteiso-C15) => CO2 + Phosphatidylethanolamine (12-methyl-tetradecanoyl, anteiso-C15) | cytosol | 4.1.1.65 | A15G_RS17270 or WP_000934940.1 | -
G3PATAI17: anteisoheptadecanoyl-glycerol-3-phosphate O-acyltransferase | fa12coa,Anteiso-C17:0 CoA Anteisoheptadecanoyl-CoA + Glycerol 3-phosphate => 1-anteisoheptadecanoyl-sn-glycerol 3-phosphate (14-methyl-hexadecanoyl, anteiso-C17) + CoA | cytosol | 2.3.1.15 | (WP_001272796.1 or A15G_RS17845) or (A15G_RS10830 and A15G_RS01535) | -
ACOAAGPATAI17: anteisoheptadecanoyl-1-acylglycerol-3-phosphate O-acyltransferase | 1-anteisoheptadecanoyl-sn-glycerol 3-phosphate (14-methyl-hexadecanoyl, anteiso-C17) + fa12coa,Anteiso-C17:0 CoA Anteisoheptadecanoyl-CoA => CoA + 1,2-dianteisoheptadecanoyl-sn-glycerol 3-phosphate (14-methyl-hexadecanoyl, anteiso-C17) | cytosol | 2.3.1.51 | A15G_RS01750 | -
DASYNAI17: anteisoheptadecanoyl-phosphatidate cytidylyltransferase | CTP + H+ + 1,2-dianteisoheptadecanoyl-sn-glycerol 3-phosphate (14-methyl-hexadecanoyl, anteiso-C17) => CDP-1,2-dianteisoheptadecanoylglycerol (14-methyl-hexadecanoyl, anteiso-C17) + Diphosphate | cytosol | 2.7.7.41 | A15G_RS15355 or WP_000922446.1 or A15G_RS09405 | -
PGSAAI17: anteisoheptadecanoyl-CDPdiacylglycerolsn-glycerol-3-phosphate 3-phosphatidyltransferase | CDP-1,2-dianteisoheptadecanoylglycerol (14-methyl-hexadecanoyl, anteiso-C17) + Glycerol 3-phosphate => CMP + H+ + Phosphatidylglycerophosphate (14-methyl-hexadecanoyl, anteiso-C17) | cytosol | 2.7.8.5 | A15G_RS09410 or WP_001160187.1 or A15G_RS06950 | -
PGPPAI17: anteisoheptadecanoyl-Phosphatidylglycerophosphate phosphohydrolase | H2O + Phosphatidylglycerophosphate (14-methyl-hexadecanoyl, anteiso-C17) => Phosphatidylglycerol (14-methyl-hexadecanoyl, anteiso-C17) + phosphate | cytosol | 3.1.3.27 | (WP_000154044.1 or A15G_RS14275) or (WP_001256538.1 or A15G_RS10025) | -
PSSAAI17: anteisoheptadecanoyl-CDPdiacylglycerol-serine O-phosphatidyltransferase | CDP-1,2-dianteisoheptadecanoylglycerol (14-methyl-hexadecanoyl, anteiso-C17) + L-serine => CMP + H+ + Phosphatidylserine (14-methyl-hexadecanoyl, anteiso-C17) | cytosol | 2.7.8.8 | A15G_RS03825 | -